One subsystem of Path2Models BMID000000141590, a genome-scale metabolic model of Bacillus anthracis str. 'Ames Ancestor': 1 reaction and 6 genes.
The model assigns no subsystems; reactions are grouped by the KEGG pathway of their KEGG reaction, so a group may be only a fragment of its pathway. Arrows are two-way because the pipeline did not curate directions.

1. Acetyl-CoA:carbon-dioxide ligase (ADP-forming), EC 6.4.1.2
   H(+) + malonyl-CoA(5-) + ADP + phosphate <-> acetyl-CoA(4-) + ATP + bicarbonate  (intracellular)
   Genes: GBAA_RS12595 [GBAA_2548] or GBAA_RS12600 [GBAA_2549] or accC [GBAA_4408] or accB [GBAA_4409] or accA [GBAA_4845] or accD [GBAA_4846]

Genes: GBAA_RS12595, GBAA_RS12600, accC, accB, accA, accD

Subsystem: Aflatoxin biosynthesis